EMBL GEMs Roseburia faecis 2789STDY5608863: Cysteine Metabolism
Organism: Roseburia faecis 2789STDY5608863
8 reactions and 8 genes.
The model file names no subsystems; reactions are grouped by the subsystem or pathway that their identifiers have in BiGG, VMH, KEGG or MetaCyc, so a group may be only a fragment of its pathway.

1. Alanyl aminopeptidase (cys-gly) (AMPTASECG), EC 3.4.13.18
   Cys-Gly + H2O -> L-Cysteine + Glycine  (cytosol)
   Genes: ACIRUI_RS06295 [WP_055067117_1] or WP_055261230.1

2. Cysteine synthase  Thiosulfate (AHSERL4), EC 2.5.1.47, 2.5.1.49, 4.2.99.8
   O-Acetyl-L-serine + Reduced thioredoxin + Thiosulfate <-> Acetate + L-Cysteine + H+ + Sulfite + Oxidized thioredoxin  (cytosol)
   Genes: WP_055260985.1

3. Cysteine desulfurase (CYSDSF)
   L-Cysteine -> L-Alanine + Sulfur  (cytosol)
   Genes: ACIRUI_RS06295 [WP_055067117_1]

4. Sulfate adenyltransferase (SADT2), EC 2.7.7.4
   ATP + GTP + H2O + Sulfate -> Adenosine 5'-phosphosulfate + GDP + Phosphate + Diphosphate  (cytosol)
   Genes: tuf [WP_055068805_1] or (WP_022046734.1 and WP_055260699.1)

5. Serine O-acetyltransferase (SERAT), EC 2.3.1.30
   Acetyl-CoA + L-Serine <-> O-Acetyl-L-serine + Coenzyme A  (cytosol)
   Genes: ACIRUI_RS08505 [WP_055067261_1]

6. Cysteine synthase (CYSS), EC 2.5.1.65
   O-Acetyl-L-serine + Hydrogen sulfide -> Acetate + L-Cysteine + H+  (cytosol)
   Genes: WP_055260985.1

7. Cysteine synthase (CYSS_2), EC 2.5.1.47, 2.5.1.65
   O-Acetyl-L-serine + Hydrogen sulfide -> Acetate + L-Cysteine  (cytosol)
   Genes: WP_055260985.1

8. O-acetyl-L-serine sulfhydrylase (SLCYSS), EC 2.5.1.47
   O-Acetyl-L-serine + Thiosulfate -> Acetate + S-Sulfo-L-cysteine  (cytosol)
   Genes: WP_055260985.1 or WP_055263831.1

Genes: WP_055260985.1, ACIRUI_RS06295, WP_055261230.1, tuf, WP_022046734.1, WP_055260699.1, ACIRUI_RS08505, WP_055263831.1